A KEGG organism pathway
Organism: Curtobacterium sp. TXMA1 (Prokaryotes > Bacteria > Actinomycetota > Curtobacterium)
Genes are placed on KEGG's reference pathway by orthology. The organism may not use every step.
Only part of this genome's gene assignments is listed here.

[Reaction sequence 1 (genes listed for only part of it)]
Step 1: alpha-D-Glucose => alpha-D-Glucose 6-phosphate. ATP + alpha-D-Glucose <=> ADP + alpha-D-Glucose 6-phosphate (R01786, EC 2.7.1.2). Catalysed by glucokinase: LCG91_01070.
Step 2: alpha-D-Glucose 6-phosphate <=> D-Fructose 6-phosphate (R13199, EC 5.3.1.9). Catalysed by glucose-6-phosphate isomerase: pgi (LCG91_13125).
Step 3: D-Fructose 6-phosphate => D-Fructose 1,6-bisphosphate. Reaction R00756 or R05805.
Step 4: D-Fructose 1,6-bisphosphate <=> Glycerone phosphate + D-Glyceraldehyde 3-phosphate (R01068, EC 4.1.2.13). Catalysed by fructose-bisphosphate aldolase, class II: fbaA (LCG91_03920).
Step 5: Glycerone phosphate <=> D-Glyceraldehyde 3-phosphate. D-Glyceraldehyde 3-phosphate <=> Glycerone phosphate (R01015, EC 5.3.1.1). Catalysed by triosephosphate isomerase (TIM): tpiA (LCG91_08415).
Step 6: D-Glyceraldehyde 3-phosphate <=> 3-Phospho-D-glyceroyl phosphate. D-Glyceraldehyde 3-phosphate + Orthophosphate + NAD+ <=> 3-Phospho-D-glyceroyl phosphate + NADH + H+ (R01061, EC 1.2.1.12). Catalysed by glyceraldehyde 3-phosphate dehydrogenase (phosphorylating): LCG91_03280.
Step 7: 3-Phospho-D-glyceroyl phosphate <=> 3-Phospho-D-glycerate. Reaction R01512.
Step 8: 3-Phospho-D-glycerate <=> 2-Phospho-D-glycerate. Reaction R01518.
Step 9: 2-Phospho-D-glycerate <=> Phosphoenolpyruvate. 2-Phospho-D-glycerate <=> Phosphoenolpyruvate + H2O (R00658, EC 4.2.1.11). Catalysed by enolase 1/2/3: eno (LCG91_03775).
Step 10: Phosphoenolpyruvate => Pyruvate. ATP + Pyruvate <=> ADP + Phosphoenolpyruvate (R00200, EC 2.7.1.40). Catalysed by pyruvate kinase: pyk (LCG91_08530).

[Reaction sequence 2 (genes listed for only part of it)]
Step 1: D-Fructose 6-phosphate + D-Glyceraldehyde 3-phosphate <=> D-Erythrose 4-phosphate + D-Xylulose 5-phosphate (R01067, EC 2.2.1.1). Catalysed by transketolase: tkt (LCG91_08380).
Step 2: D-Erythrose 4-phosphate + D-Fructose 6-phosphate <=> Sedoheptulose 7-phosphate + D-Glyceraldehyde 3-phosphate. Sedoheptulose 7-phosphate + D-Glyceraldehyde 3-phosphate <=> D-Erythrose 4-phosphate + D-Fructose 6-phosphate (R08575, EC 2.2.1.2). Catalysed by transaldolase: tal (LCG91_08385).
Step 3: Sedoheptulose 7-phosphate + D-Glyceraldehyde 3-phosphate <=> D-Ribose 5-phosphate + D-Xylulose 5-phosphate (R01641, EC 2.2.1.1). Catalysed by transketolase: tkt.
Step 4: D-Xylulose 5-phosphate <=> D-Ribulose 5-phosphate. D-Ribulose 5-phosphate <=> D-Xylulose 5-phosphate (R01529, EC 5.1.3.1). Catalysed by ribulose-phosphate 3-epimerase: rpe (LCG91_08600).
Step 5: D-Ribulose 5-phosphate <=> D-Ribose 5-phosphate. Reaction R01056.

[Reaction sequence 3]
Step 1: Glycine + Lipoylprotein <=> [Protein]-S8-aminomethyldihydrolipoyllysine + CO2 (R03425, EC 1.4.4.2). Catalysed by glycine cleavage system P protein (glycine dehydrogenase): gcvP (LCG91_04105).
Step 2: [Protein]-S8-aminomethyldihydrolipoyllysine + Tetrahydrofolate <=> Dihydrolipoylprotein + 5,10-Methylenetetrahydrofolate + Ammonia (R04125, EC 2.1.2.10). Catalysed by glycine cleavage system T protein (aminomethyltransferase): gcvT (LCG91_04095).
Step 3: Dihydrolipoylprotein => Lipoylprotein. Dihydrolipoylprotein + NAD+ <=> Lipoylprotein + NADH + H+ (R03815, EC 1.8.1.4). Catalysed by dihydrolipoyl dehydrogenase: lpdA (LCG91_07175).
Step 4: From the substrate of step 2: Glycine + Tetrahydrofolate => Ammonia + 5,10-Methylenetetrahydrofolate. Glycine + Tetrahydrofolate + NAD+ <=> 5,10-Methylenetetrahydrofolate + Ammonia + CO2 + NADH + H+ (R01221, EC 1.4.1.27). Catalysed by glycine cleavage system P protein (glycine dehydrogenase): gcvP; dihydrolipoyl dehydrogenase: lpdA; glycine cleavage system T protein (aminomethyltransferase): gcvT; glycine cleavage system H protein: gcvH (LCG91_04100).

[Reaction sequence 4]
Step 1: 3-Phospho-D-glycerate => 3-Phosphonooxypyruvate. 3-Phospho-D-glycerate + NAD+ <=> 3-Phosphonooxypyruvate + NADH + H+ (R01513, EC 1.1.1.95). Catalysed by D-3-phosphoglycerate dehydrogenase / 2-oxoglutarate reductase: serA (LCG91_09980).
Step 2: 3-Phosphonooxypyruvate => O-Phospho-L-serine. O-Phospho-L-serine + 2-Oxoglutarate <=> 3-Phosphonooxypyruvate + L-Glutamate (R04173, EC 2.6.1.52). Catalysed by phosphoserine aminotransferase: serC (LCG91_14090).
Step 3: O-Phospho-L-serine => L-Serine. O-Phospho-L-serine + H2O <=> L-Serine + Orthophosphate (R00582, EC 3.1.3.3). Catalysed by phosphoserine phosphatase: serB (LCG91_08310).

[Reaction sequence 5 (genes listed for only part of it)]
Step 1: CO2 + D-Ribulose 1,5-bisphosphate => 3-Phospho-D-glycerate. Reaction R00024.
Step 2: 3-Phospho-D-glycerate <=> 3-Phospho-D-glyceroyl phosphate. Reaction R01512.
Step 3: 3-Phospho-D-glyceroyl phosphate <=> D-Glyceraldehyde 3-phosphate. Reaction R01061 (LCG91_03280), as in step 6 of reaction sequence 1.
Step 4: D-Glyceraldehyde 3-phosphate <=> Glycerone phosphate. Reaction R01015 (tpiA), as in step 5 of reaction sequence 1.
Step 5: D-Glyceraldehyde 3-phosphate + Glycerone phosphate <=> D-Fructose 1,6-bisphosphate. Reaction R01068 (fbaA), as in step 4 of reaction sequence 1.
Step 6: D-Fructose 1,6-bisphosphate => D-Fructose 6-phosphate. D-Fructose 1,6-bisphosphate + H2O <=> D-Fructose 6-phosphate + Orthophosphate (R00762, EC 3.1.3.11). Catalysed by fructose-1,6-bisphosphatase II: glpX (LCG91_03925).
Step 7: D-Fructose 6-phosphate + D-Glyceraldehyde 3-phosphate <=> D-Erythrose 4-phosphate + D-Xylulose 5-phosphate. Reaction R01067 (tkt), as in step 1 of reaction sequence 2.
Step 8: D-Erythrose 4-phosphate + Glycerone phosphate => Sedoheptulose 1,7-bisphosphate. Sedoheptulose 1,7-bisphosphate <=> Glycerone phosphate + D-Erythrose 4-phosphate (R01829, EC 4.1.2.13). Catalysed by fructose-bisphosphate aldolase, class II: fbaA.
Step 9: From the product of step 7: D-Erythrose 4-phosphate + D-Fructose 6-phosphate <=> Sedoheptulose 7-phosphate + D-Glyceraldehyde 3-phosphate. Reaction R08575 (tal), as in step 2 of reaction sequence 2.
Step 10: From the product of step 8: Sedoheptulose 1,7-bisphosphate => Sedoheptulose 7-phosphate. Reaction R01845.
Step 11: Sedoheptulose 7-phosphate + D-Glyceraldehyde 3-phosphate <=> D-Ribose 5-phosphate + D-Xylulose 5-phosphate. Reaction R01641 (tkt), as in step 3 of reaction sequence 2.
Step 12: D-Ribose 5-phosphate <=> D-Ribulose 5-phosphate. Reaction R01056.
Step 13: From the product of step 11: D-Xylulose 5-phosphate <=> D-Ribulose 5-phosphate. Reaction R01529 (rpe), as in step 4 of reaction sequence 2.
Step 14: D-Ribulose 5-phosphate => D-Ribulose 1,5-bisphosphate. Reaction R01523.

[Reaction sequence 6 (genes listed for only part of it)]
Step 1: beta-D-Glucose 6-phosphate => D-Glucono-1,5-lactone 6-phosphate. Reaction R02736 or R10907.
Step 2: D-Glucono-1,5-lactone 6-phosphate => 6-Phospho-D-gluconate. D-Glucono-1,5-lactone 6-phosphate + H2O <=> 6-Phospho-D-gluconate (R02035, EC 3.1.1.31). Catalysed by 6-phosphogluconolactonase: pgl (LCG91_08400).
Step 3: 6-Phospho-D-gluconate => D-Ribulose 5-phosphate. 6-Phospho-D-gluconate + NADP+ <=> D-Ribulose 5-phosphate + CO2 + NADPH + H+ (R01528, EC 1.1.1.44). Catalysed by 6-phosphogluconate dehydrogenase: gnd (LCG91_00015), gndA (LCG91_03635). Alternatively: 6-Phospho-D-gluconate + NAD+ <=> D-Ribulose 5-phosphate + CO2 + NADH + H+ (R10221, EC 1.1.1.343). Catalysed by 6-phosphogluconate dehydrogenase: gnd, gndA.
Step 4: D-Ribulose 5-phosphate <=> D-Xylulose 5-phosphate. Reaction R01529 (rpe), as in step 4 of reaction sequence 2.
Step 5: From the product of step 3: D-Ribulose 5-phosphate <=> D-Ribose 5-phosphate. Reaction R01056.
Step 6: D-Ribose 5-phosphate + D-Xylulose 5-phosphate <=> Sedoheptulose 7-phosphate + D-Glyceraldehyde 3-phosphate. Reaction R01641 (tkt), as in step 3 of reaction sequence 2.
Step 7: Sedoheptulose 7-phosphate + D-Glyceraldehyde 3-phosphate <=> D-Erythrose 4-phosphate + D-Fructose 6-phosphate. Reaction R08575 (tal), as in step 2 of reaction sequence 2.
Step 8: D-Erythrose 4-phosphate + D-Xylulose 5-phosphate <=> D-Fructose 6-phosphate + D-Glyceraldehyde 3-phosphate. Reaction R01067 (tkt), as in step 1 of reaction sequence 2.
Step 9: D-Fructose 6-phosphate <=> alpha-D-Glucose 6-phosphate. Reaction R13199 (pgi), as in step 2 of reaction sequence 1.
Step 10: alpha-D-Glucose 6-phosphate <=> beta-D-Glucose 6-phosphate (R02739, EC 5.3.1.9). Catalysed by glucose-6-phosphate isomerase: pgi.

[Further reactions]
- Succinate <=> Fumarate. Quinone + Succinate <=> Hydroquinone + Fumarate (R02164, EC 1.3.5.1). Catalysed by succinate dehydrogenase flavoprotein subunit: sdhA (LCG91_10535); succinate dehydrogenase cytochrome b subunit: sdhC (LCG91_10525); succinate dehydrogenase membrane anchor subunit: sdhD (LCG91_10530).
- Fumarate <=> (S)-Malate. (S)-Malate <=> Fumarate + H2O (R01082, EC 4.2.1.2). Catalysed by fumarate hydratase, class II: LCG91_03880.
- Succinate <=> Succinyl-CoA. ATP + Succinate + CoA <=> ADP + Orthophosphate + Succinyl-CoA (R00405, EC 6.2.1.5). Catalysed by succinyl-CoA synthetase alpha subunit: sucD (LCG91_14660); succinyl-CoA synthetase beta subunit: sucC (LCG91_14665).
- Acetyl phosphate <=> Acetyl-CoA. Acetyl-CoA + Orthophosphate <=> CoA + Acetyl phosphate (R00230, EC 2.3.1.8). Catalysed by phosphate acetyltransferase: pta (LCG91_10820).
- Acetate => Acetyl-CoA. ATP + Acetate + CoA <=> AMP + Diphosphate + Acetyl-CoA (R00235, EC 6.2.1.1). Catalysed by acetyl-CoA synthetase: LCG91_06875, acs (LCG91_10710).
- 2-Dehydro-3-deoxy-D-gluconate => 2-Dehydro-3-deoxy-6-phospho-D-gluconate. ATP + 2-Dehydro-3-deoxy-D-gluconate <=> ADP + 2-Dehydro-3-deoxy-6-phospho-D-gluconate (R01541, EC 2.7.1.45). Catalysed by 2-dehydro-3-deoxygluconokinase: LCG91_11460.
- D-arabino-Hex-3-ulose 6-phosphate <=> D-Fructose 6-phosphate (R05339, EC 5.3.1.27). Catalysed by 6-phospho-3-hexuloisomerase: hxlB (LCG91_12660).
- O-Acetyl-L-serine + Hydrogen sulfide => L-Cysteine. O-Acetyl-L-serine + Hydrogen sulfide <=> L-Cysteine + Acetate (R00897, EC 2.5.1.47). Catalysed by cysteine synthase: cysK (LCG91_11585).
- Pyruvate => Acetyl-CoA. Pyruvate + CoA + NAD+ <=> Acetyl-CoA + CO2 + NADH + H+ (R00209, EC 1.2.1.104). Catalysed by dihydrolipoyl dehydrogenase: lpdA; pyruvate dehydrogenase E2 component (dihydrolipoyllysine-residue acetyltransferase): sucB (LCG91_07170).
- (S)-3-Hydroxybutanoyl-CoA <=> Acetoacetyl-CoA. (S)-3-Hydroxybutanoyl-CoA + NADP+ <=> Acetoacetyl-CoA + NADPH + H+ (R01976, EC 1.1.1.157). Catalysed by 3-hydroxybutyryl-CoA dehydrogenase: LCG91_09240.
- 2-Oxoglutarate => Succinyl-CoA. 2-Oxoglutarate + CoA + NAD+ <=> Succinyl-CoA + CO2 + NADH + H+ (R08549, EC 1.2.1.105). Catalysed by dihydrolipoyl dehydrogenase: lpdA; multifunctional 2-oxoglutarate metabolism enzyme: LCG91_09435.
- alpha-D-Glucose 6-phosphate <=> beta-D-Fructose 6-phosphate (R02740, EC 5.3.1.9). Catalysed by glucose-6-phosphate isomerase: pgi.
- Formaldehyde => Formate. Formaldehyde + NAD+ + H2O <=> Formate + NADH + H+ (R00604, EC 1.2.1.46). Catalysed by glutathione-independent formaldehyde dehydrogenase: fdhA (LCG91_12990).
- Links beta-D-Glucose and D-Glucono-1,5-lactone. beta-D-Glucose + NAD+ <=> D-Glucono-1,5-lactone + NADH + H+ (R01520, EC 1.1.1.47). Catalysed by glucose 1-dehydrogenase: LCG91_13490.
- Links beta-D-Glucose and D-Glucono-1,5-lactone. beta-D-Glucose + NADP+ <=> D-Glucono-1,5-lactone + NADPH + H+ (R01521, EC 1.1.1.47). Catalysed by glucose 1-dehydrogenase: LCG91_13490.

The pathway described above: Carbon metabolism - Curtobacterium sp. TXMA1
KEGG pathway curt01200
Class: Pathway map

[Modules complete in this genome]
- Serine biosynthesis, glycerate-3P => serine (M00020)
- Cysteine biosynthesis, serine => cysteine (M00021)
- Formaldehyde assimilation, ribulose monophosphate pathway (M00345)
- Citrate cycle, second carbon oxidation, 2-oxoglutarate => oxaloacetate (M00011)
- Glycolysis, core module involving three-carbon compounds (M00002)
- Glycolysis (Embden-Meyerhof pathway), glucose => pyruvate (M00001)
- Pentose phosphate pathway, non-oxidative phase, fructose-6P => ribose-5P (M00007)
- Glycine cleavage system (M00621)
- Phosphate acetyltransferase-acetate kinase pathway, acetyl-CoA => acetate (M00579)
